Pathway: Degradation of aromatic compounds - Nocardia yunnanensis
KEGG pathway nyu01220
Organism: Nocardia yunnanensis (Prokaryotes > Bacteria > Actinomycetota > Nocardia)
Projected from a reference pathway through KEGG orthologs, so not all of it need apply to this organism.
Class: Pathway map

Microorganisms are known to be capable of degrading diverse chemical substances including man-made chemicals in the environment that are mostly aromatic compounds. This diagram illustrates combination patterns of reaction modules for biodegradation of aromatic compounds, consisting of three main types of ring dihydroxylation modules, followed by meta- or ortho-cleavage modules, together with an optional preprocessing module for converting methyl group to carboxyl group on the aromatic ring.

Trans-cinnamate degradation, trans-cinnamate => acetyl-CoA (module M00545, partly present)
1. trans-Cinnamate => cis-3-(3-Carboxyethenyl)-3,5-cyclohexadiene-1,2-diol. trans-Cinnamate + Oxygen + NADH + H+ <=> cis-3-(3-Carboxyethenyl)-3,5-cyclohexadiene-1,2-diol + NAD+ (R06783, EC 1.14.12.19). Catalysed by 3-phenylpropionate/trans-cinnamate dioxygenase ferredoxin reductase component: D7D52_07460, D7D52_26795.
2. cis-3-(3-Carboxyethenyl)-3,5-cyclohexadiene-1,2-diol => trans-2,3-Dihydroxycinnamate. Reaction R06785. No gene is listed for this step.
3. From the substrate of step 1: trans-Cinnamate => trans-3-Hydroxycinnamate. Reaction R06781. No gene is listed for this step.
4. trans-3-Hydroxycinnamate => trans-2,3-Dihydroxycinnamate. trans-3-Hydroxycinnamate + Oxygen + NADH + H+ <=> trans-2,3-Dihydroxycinnamate + H2O + NAD+ (R06787, EC 1.14.13.127). Catalysed by 3-(3-hydroxy-phenyl)propionate hydroxylase: D7D52_17925.
5. trans-2,3-Dihydroxycinnamate => 2-Hydroxy-6-ketononatrienedioate. Reaction R06788. No gene is listed for this step.
6. 2-Hydroxy-6-ketononatrienedioate => 2-Hydroxy-2,4-pentadienoate. Reaction R06789. No gene is listed for this step.
7. 2-Hydroxy-2,4-pentadienoate => 4-Hydroxy-2-oxopentanoate. 2-Hydroxy-2,4-pentadienoate + H2O <=> 4-Hydroxy-2-oxopentanoate (R02601, EC 4.2.1.80). Catalysed by 2-keto-4-pentenoate hydratase: D7D52_04455.
8. 4-Hydroxy-2-oxopentanoate => Acetaldehyde. Acetaldehyde + Pyruvate <=> 4-Hydroxy-2-oxopentanoate (R00750, EC 4.1.3.39). Catalysed by 4-hydroxy 2-oxovalerate aldolase: dmpG (D7D52_04465).
9. Acetaldehyde => Acetyl-CoA. Acetaldehyde + CoA + NAD+ <=> Acetyl-CoA + NADH + H+ (R00228, EC 1.2.1.10). Catalysed by acetaldehyde dehydrogenase: D7D52_04460.

Further reactions
2-Hydroxymuconate <=> gamma-Oxalocrotonate (R03966, EC 5.3.2.6). Catalysed by 4-oxalocrotonate tautomerase: D7D52_05660.
2-Hydroxy-5-methyl-cis,cis-muconate <=> 2-Oxo-5-methyl-cis-muconate (R05389, EC 5.3.2.6). Catalysed by 4-oxalocrotonate tautomerase: D7D52_05660.
4-Methylbenzyl alcohol => p-Tolualdehyde. 4-Methylbenzyl alcohol + NAD+ <=> p-Tolualdehyde + NADH + H+ (R05282, EC 1.1.1.90). Catalysed by aryl-alcohol dehydrogenase: D7D52_10115, D7D52_14940.
2-Methylbenzyl alcohol => 2-Methylbenzaldehyde. 2-Methylbenzyl alcohol + NAD+ <=> 2-Methylbenzaldehyde + NADH + H+ (R05348, EC 1.1.1.90). Catalysed by aryl-alcohol dehydrogenase: D7D52_10115, D7D52_14940.
3-Methylbenzyl alcohol => 3-Methylbenzaldehyde. 3-Methylbenzyl alcohol + NAD+ <=> 3-Methylbenzaldehyde + NADH + H+ (R05347, EC 1.1.1.90). Catalysed by aryl-alcohol dehydrogenase: D7D52_10115, D7D52_14940.
2-Oxo-2,3-dihydrofuran-5-acetate => 3-Oxoadipate. 2-Oxo-2,3-dihydrofuran-5-acetate + H2O <=> 3-Oxoadipate (R02991, EC 3.1.1.24). Catalysed by 3-oxoadipate enol-lactonase: D7D52_16005, D7D52_23270.
Benzyl alcohol => Benzaldehyde. Benzyl alcohol + NAD+ <=> Benzaldehyde + NADH + H+ (R01763, EC 1.1.1.90). Catalysed by aryl-alcohol dehydrogenase: D7D52_10115, D7D52_14940.
2-Hydroxycyclohexane-1-carbonyl-CoA => 2-Oxocyclohexane-1-carbonyl-CoA. 2-Hydroxycyclohexane-1-carbonyl-CoA + NAD+ <=> 2-Oxocyclohexane-1-carbonyl-CoA + NADH + H+ (R05582, EC 1.1.1.-). Catalysed by 2-hydroxycyclohexanecarboxyl-CoA dehydrogenase: D7D52_07575.
2-Carboxy-2,5-dihydro-5-oxofuran-2-acetate => 2-Oxo-2,3-dihydrofuran-5-acetate. 2-Carboxy-2,5-dihydro-5-oxofuran-2-acetate <=> 2-Oxo-2,3-dihydrofuran-5-acetate + CO2 (R03470, EC 4.1.1.44). Catalysed by 4-carboxymuconolactone decarboxylase: D7D52_03620, D7D52_24135.
Phenol => 4-Hydroxybenzoate. 4-Hydroxybenzoate <=> Phenol + CO2 (R01238, EC 4.1.1.61). Catalysed by flavin prenyltransferase: D7D52_20870, D7D52_22970.
3,4-Dihydroxy-9,10-secoandrosta-1,3,5(10)-triene-9,17-dione => 3-Hydroxy-5,9,17-trioxo-4,5:9,10-disecoandrosta-1(10),2-dien-4-oate. 3,4-Dihydroxy-9,10-secoandrosta-1,3,5(10)-triene-9,17-dione + Oxygen <=> 3-Hydroxy-5,9,17-trioxo-4,5:9,10-disecoandrosta-1(10),2-dien-4-oate (R04597, EC 1.13.11.25). Catalysed by 3,4-dihydroxy-9,10-secoandrosta-1,3,5(10)-triene-9,17-dione 4,5-dioxygenase: D7D52_04495, D7D52_09480.
3-Hydroxy-5,9,17-trioxo-4,5:9,10-disecoandrosta-1(10),2-dien-4-oate => 3-[(3aS,4S,7aS)-7a-Methyl-1,5-dioxo-octahydro-1H-inden-4-yl]propanoate. 3-Hydroxy-5,9,17-trioxo-4,5:9,10-disecoandrosta-1(10),2-dien-4-oate + H2O <=> 3-[(3aS,4S,7aS)-7a-Methyl-1,5-dioxo-octahydro-1H-inden-4-yl]propanoate + (2Z,4Z)-2-Hydroxyhexa-2,4-dienoate (R09883, EC 3.7.1.17). Catalysed by 4,5:9,10-diseco-3-hydroxy-5,9,17-trioxoandrosta-1(10),2-diene-4-oate hydrolase: D7D52_04500, D7D52_09565.
3-(3-Hydroxyphenyl)propanoic acid => 3-(2,3-Dihydroxyphenyl)propanoate. 3-(3-Hydroxyphenyl)propanoic acid + Oxygen + NADH + H+ <=> 3-(2,3-Dihydroxyphenyl)propanoate + H2O + NAD+ (R06786, EC 1.14.13.127). Catalysed by 3-(3-hydroxy-phenyl)propionate hydroxylase: D7D52_17925.
Phenylpropanoate => cis-3-(Carboxy-ethyl)-3,5-cyclo-hexadiene-1,2-diol. Phenylpropanoate + Oxygen + NADH + H+ <=> cis-3-(Carboxy-ethyl)-3,5-cyclo-hexadiene-1,2-diol + NAD+ (R06782, EC 1.14.12.19). Catalysed by 3-phenylpropionate/trans-cinnamate dioxygenase ferredoxin reductase component: D7D52_07460, D7D52_26795.
1-Hydroxymethylnaphthalene => 1-Naphthaldehyde. 1-Hydroxymethylnaphthalene + NAD+ <=> 1-Naphthaldehyde + NADH + H+ (R06917, EC 1.1.1.1). Catalysed by alcohol dehydrogenase, propanol-preferring: D7D52_02000.
(2-Naphthyl)methanol => 2-Naphthaldehyde. (2-Naphthyl)methanol + NAD+ <=> 2-Naphthaldehyde + NADH + H+ (R06927, EC 1.1.1.1). Catalysed by alcohol dehydrogenase, propanol-preferring: D7D52_02000.
